A KEGG organism pathway
Organism: Teredinibacter turnerae (Prokaryotes > Bacteria > other Gammaproteobacteria > Teredinibacter) (part 2 of 8)
The steps and any description are KEGG's general ones. This genome's genes are matched to them by orthology.

[Reaction sequence 9 (genes listed for only part of it)]
(6) D-erythro-1-(Imidazol-4-yl)glycerol 3-phosphate <=> 3-(Imidazol-4-yl)-2-oxopropyl phosphate. D-erythro-1-(Imidazol-4-yl)glycerol 3-phosphate <=> 3-(Imidazol-4-yl)-2-oxopropyl phosphate + H2O (R03457, EC 4.2.1.19). Catalysed by imidazoleglycerol-phosphate dehydratase: hisB (TERTU_0417).
(7) 3-(Imidazol-4-yl)-2-oxopropyl phosphate <=> L-Histidinol phosphate. L-Histidinol phosphate + 2-Oxoglutarate <=> 3-(Imidazol-4-yl)-2-oxopropyl phosphate + L-Glutamate (R03243, EC 2.6.1.9). Catalysed by histidinol-phosphate aminotransferase: hisC (TERTU_0964).
(8) L-Histidinol phosphate <=> L-Histidinol. Reaction R03013. No gene is listed for this step.
(9) L-Histidinol <=> L-Histidinal. L-Histidinol + NAD+ <=> L-Histidinal + NADH + H+ (R03012, EC 1.1.1.23). Catalysed by histidinol dehydrogenase: hisD (TERTU_3809).
(10) L-Histidinal <=> L-Histidine. L-Histidinal + H2O + NAD+ <=> L-Histidine + NADH + H+ (R01163, EC 1.1.1.23). Catalysed by histidinol dehydrogenase: hisD.

[Reaction sequence 10]
(1) Chorismate <=> Isochorismate (R01717, EC 5.4.4.2). Catalysed by isochorismate synthase: dhbC (TERTU_4059); menaquinone-specific isochorismate synthase: menF (TERTU_2729).
(2) Isochorismate <=> 2-Succinyl-5-enolpyruvyl-6-hydroxy-3-cyclohexene-1-carboxylate. Isochorismate + 2-Oxoglutarate <=> 2-Succinyl-5-enolpyruvyl-6-hydroxy-3-cyclohexene-1-carboxylate + CO2 (R08165, EC 2.2.1.9). Catalysed by 2-succinyl-5-enolpyruvyl-6-hydroxy-3-cyclohexene-1-carboxylate synthase: menD (TERTU_2728).
(3) 2-Succinyl-5-enolpyruvyl-6-hydroxy-3-cyclohexene-1-carboxylate <=> (1R,6R)-6-Hydroxy-2-succinylcyclohexa-2,4-diene-1-carboxylate. 2-Succinyl-5-enolpyruvyl-6-hydroxy-3-cyclohexene-1-carboxylate <=> (1R,6R)-6-Hydroxy-2-succinylcyclohexa-2,4-diene-1-carboxylate + Pyruvate (R08166, EC 4.2.99.20). Catalysed by 2-succinyl-6-hydroxy-2,4-cyclohexadiene-1-carboxylate synthase: TERTU_2727.
(4) (1R,6R)-6-Hydroxy-2-succinylcyclohexa-2,4-diene-1-carboxylate <=> 2-Succinylbenzoate. 2-Succinylbenzoate + H2O <=> (1R,6R)-6-Hydroxy-2-succinylcyclohexa-2,4-diene-1-carboxylate (R04031, EC 4.2.1.113). Catalysed by o-succinylbenzoate synthase: menC (TERTU_2725).
(5) 2-Succinylbenzoate <=> 2-Succinylbenzoyl-CoA. ATP + 2-Succinylbenzoate + CoA <=> AMP + Diphosphate + 2-Succinylbenzoyl-CoA (R04030, EC 6.2.1.26). Catalysed by o-succinylbenzoate---CoA ligase: menE (TERTU_2724).
(6) 2-Succinylbenzoyl-CoA <=> 1,4-Dihydroxy-2-naphthoyl-CoA. 2-Succinylbenzoyl-CoA <=> 1,4-Dihydroxy-2-naphthoyl-CoA + H2O (R07263, EC 4.1.3.36). Catalysed by naphthoate synthase: menB (TERTU_2726).
(7) 1,4-Dihydroxy-2-naphthoyl-CoA <=> 1,4-Dihydroxy-2-naphthoate. 1,4-Dihydroxy-2-naphthoyl-CoA + H2O <=> 1,4-Dihydroxy-2-naphthoate + CoA (R07262, EC 3.1.2.28). Catalysed by 1,4-dihydroxy-2-naphthoyl-CoA hydrolase: TERTU_2723.
(8) 1,4-Dihydroxy-2-naphthoate + all-trans-Polyprenyl diphosphate <=> Demethylmenaquinol. all-trans-Polyprenyl diphosphate + 1,4-Dihydroxy-2-naphthoate <=> Demethylmenaquinol + Diphosphate + CO2 (R10757, EC 2.5.1.74). Catalysed by 1,4-dihydroxy-2-naphthoate polyprenyltransferase: menA (TERTU_1842).
(9) Demethylmenaquinol <=> Menaquinol. Demethylmenaquinol + S-Adenosyl-L-methionine <=> Menaquinol + S-Adenosyl-L-homocysteine (R09736, EC 2.1.1.163). Catalysed by demethylmenaquinone methyltransferase / 2-methoxy-6-polyprenyl-1,4-benzoquinol methylase: TERTU_3278, ubiE (TERTU_3595).

[Reaction sequence 11]
(1) Chorismate <=> 4-Hydroxybenzoate. 4-Hydroxybenzoate + Pyruvate <=> Chorismate (R01302, EC 4.1.3.40). Catalysed by chorismate lyase / 3-hydroxybenzoate synthase: TERTU_3279.
(2) 4-Hydroxybenzoate + all-trans-Polyprenyl diphosphate <=> 4-Hydroxy-3-polyprenylbenzoate. all-trans-Polyprenyl diphosphate + 4-Hydroxybenzoate <=> 4-Hydroxy-3-polyprenylbenzoate + Diphosphate (R05000, EC 2.5.1.39). Catalysed by 4-hydroxybenzoate polyprenyltransferase: ubiA (TERTU_4564).
(3) 4-Hydroxy-3-polyprenylbenzoate <=> 2-Polyprenylphenol. 2-Polyprenylphenol + CO2 <=> 4-Hydroxy-3-polyprenylbenzoate (R04985, EC 4.1.1.98). Catalysed by 4-hydroxy-3-polyprenylbenzoate decarboxylase: ubiD (TERTU_0209); flavin prenyltransferase: TERTU_0589.
(4) 2-Polyprenylphenol <=> 2-Polyprenyl-6-hydroxyphenol. 2-Polyprenylphenol + NADPH + H+ + Oxygen <=> 2-Polyprenyl-6-hydroxyphenol + NADP+ + H2O (R08768, EC 1.14.13.240). Catalysed by 2-polyprenylphenol 6-hydroxylase: ubiF (TERTU_0404).
(5) 2-Polyprenyl-6-hydroxyphenol <=> 2-Polyprenyl-6-methoxyphenol. 2-Polyprenyl-6-hydroxyphenol + S-Adenosyl-L-methionine <=> 2-Polyprenyl-6-methoxyphenol + S-Adenosyl-L-homocysteine (R08769, EC 2.1.1.222). Catalysed by 2-polyprenyl-6-hydroxyphenyl methylase / 3-demethylubiquinone-9 3-methyltransferase: ubiG (TERTU_1380).
(6) 2-Polyprenyl-6-methoxyphenol <=> 2-Methoxy-6-all-trans-polyprenyl-1,4-benzoquinol. 2-Polyprenyl-6-methoxyphenol + Oxygen <=> 2-Methoxy-6-all-trans-polyprenyl-1,4-benzoquinol + H2O (R12658, EC 1.14.13.-). Catalysed by 2-octaprenyl-6-methoxyphenol hydroxylase: ubiH (TERTU_0403).
(7) 2-Methoxy-6-all-trans-polyprenyl-1,4-benzoquinol <=> 5-Methoxy-2-methyl-3-(all-trans-polyprenyl)benzene-1,4-diol. S-Adenosyl-L-methionine + 2-Methoxy-6-all-trans-polyprenyl-1,4-benzoquinol <=> S-Adenosyl-L-homocysteine + 5-Methoxy-2-methyl-3-(all-trans-polyprenyl)benzene-1,4-diol (R09737, EC 2.1.1.201). Catalysed by demethylmenaquinone methyltransferase / 2-methoxy-6-polyprenyl-1,4-benzoquinol methylase: TERTU_3278, ubiE.
(8) 5-Methoxy-2-methyl-3-(all-trans-polyprenyl)benzene-1,4-diol <=> 3-Demethylubiquinol. 5-Methoxy-2-methyl-3-(all-trans-polyprenyl)benzene-1,4-diol + Reduced acceptor + Oxygen <=> 3-Demethylubiquinol + Acceptor + H2O (R12067, EC 1.14.99.60). Catalysed by 3-demethoxyubiquinol 3-hydroxylase: TERTU_1774, TERTU_3123.
(9) 3-Demethylubiquinol <=> Ubiquinol. S-Adenosyl-L-methionine + 3-Demethylubiquinol <=> S-Adenosyl-L-homocysteine + Ubiquinol (R12657, EC 2.1.1.64). Catalysed by 2-polyprenyl-6-hydroxyphenyl methylase / 3-demethylubiquinone-9 3-methyltransferase: ubiG.

[Reaction sequence 12]
(1) ADP <=> dADP. dADP + Thioredoxin disulfide + H2O <=> Thioredoxin + ADP (R02017, EC 1.17.4.1). Catalysed by ribonucleoside-diphosphate reductase alpha chain: TERTU_0730, TERTU_1637; ribonucleoside-diphosphate reductase beta chain: TERTU_0729.
(2) dADP <=> dATP. ATP + dADP <=> ADP + dATP (R01137, EC 2.7.4.6). Catalysed by nucleoside-diphosphate kinase: TERTU_2637.
(3) New starting compound: GDP <=> dGDP. dGDP + Thioredoxin disulfide + H2O <=> GDP + Thioredoxin (R02019, EC 1.17.4.1). Catalysed by ribonucleoside-diphosphate reductase alpha chain: TERTU_0730, TERTU_1637; ribonucleoside-diphosphate reductase beta chain: TERTU_0729.
(4) dGDP <=> dGTP. ATP + dGDP <=> ADP + dGTP (R01857, EC 2.7.4.6). Catalysed by nucleoside-diphosphate kinase: TERTU_2637.
(5) New starting compound: CDP <=> dCDP. dCDP + Thioredoxin disulfide + H2O <=> Thioredoxin + CDP (R02024, EC 1.17.4.1). Catalysed by ribonucleoside-diphosphate reductase alpha chain: TERTU_0730, TERTU_1637; ribonucleoside-diphosphate reductase beta chain: TERTU_0729.
(6) dCDP <=> dCTP. ATP + dCDP <=> ADP + dCTP (R02326, EC 2.7.4.6). Catalysed by nucleoside-diphosphate kinase: TERTU_2637.
(7) New starting compound: UDP <=> dUDP. dUDP + Thioredoxin disulfide + H2O <=> Thioredoxin + UDP (R02018, EC 1.17.4.1). Catalysed by ribonucleoside-diphosphate reductase alpha chain: TERTU_0730, TERTU_1637; ribonucleoside-diphosphate reductase beta chain: TERTU_0729.
(8) dUDP <=> dUTP. ATP + dUDP <=> ADP + dUTP (R02331, EC 2.7.4.6). Catalysed by nucleoside-diphosphate kinase: TERTU_2637.

[Reaction sequence 13]
(1) Oxaloacetate <=> Phosphoenolpyruvate. ATP + Oxaloacetate <=> ADP + Phosphoenolpyruvate + CO2 (R00341, EC 4.1.1.49). Catalysed by phosphoenolpyruvate carboxykinase (ATP): pckA (TERTU_1174).
(2) Phosphoenolpyruvate <=> 2-Phospho-D-glycerate. Reaction R00658 (eno), as in step 9 of reaction sequence 6.
(3) 2-Phospho-D-glycerate <=> 3-Phospho-D-glycerate. Reaction R01518 (gpmA), as in step 8 of reaction sequence 6.
(4) 3-Phospho-D-glycerate <=> 3-Phospho-D-glyceroyl phosphate. Reaction R01512 (pgk), as in step 7 of reaction sequence 6.
(5) 3-Phospho-D-glyceroyl phosphate <=> D-Glyceraldehyde 3-phosphate. Reaction R01061 (gap), as in step 6 of reaction sequence 6.
(6) D-Glyceraldehyde 3-phosphate <=> Glycerone phosphate. Reaction R01015 (tpiA), as in step 5 of reaction sequence 6.
(7) Glycerone phosphate + D-Glyceraldehyde 3-phosphate <=> D-Fructose 1,6-bisphosphate. Reaction R01068 (fbaA), as in step 4 of reaction sequence 6.
(8) D-Fructose 1,6-bisphosphate <=> D-Fructose 6-phosphate. D-Fructose 1,6-bisphosphate + H2O <=> D-Fructose 6-phosphate + Orthophosphate (R00762, EC 3.1.3.11). Catalysed by fructose-1,6-bisphosphatase I: fbp (TERTU_2731).

[Reaction sequence 14]
(1) L-Glutamyl-tRNA(Glu) <=> (S)-4-Amino-5-oxopentanoate. Reaction R04109 (hemA), as in step 2 of reaction sequence 4.
(2) (S)-4-Amino-5-oxopentanoate <=> 5-Aminolevulinate. Reaction R02272 (hemL), as in step 3 of reaction sequence 4.
(3) 5-Aminolevulinate <=> Porphobilinogen. Reaction R00036 (hemB), as in step 4 of reaction sequence 4.
(4) Porphobilinogen <=> Hydroxymethylbilane. Reaction R00084 (hemC), as in step 5 of reaction sequence 4.
(5) Hydroxymethylbilane <=> Uroporphyrinogen III. Reaction R03165 (hemD), as in step 6 of reaction sequence 4.
(6) Uroporphyrinogen III <=> Precorrin 2. 2 S-Adenosyl-L-methionine + Uroporphyrinogen III <=> 2 S-Adenosyl-L-homocysteine + Precorrin 2 (R03194, EC 2.1.1.107). Catalysed by uroporphyrin-III C-methyltransferase / precorrin-2 dehydrogenase / sirohydrochlorin ferrochelatase: cysG (TERTU_1974); uroporphyrin-III C-methyltransferase: cobA (TERTU_2949); uroporphyrin-III C-methyltransferase: TERTU_0199.
(7) Precorrin 2 <=> Sirohydrochlorin. Precorrin 2 + NAD+ <=> Sirohydrochlorin + NADH + H+ (R03947, EC 1.3.1.76). Catalysed by uroporphyrin-III C-methyltransferase / precorrin-2 dehydrogenase / sirohydrochlorin ferrochelatase: cysG.
(8) Sirohydrochlorin <=> Siroheme. Siroheme + 2 H+ <=> Fe2+ + Sirohydrochlorin (R02864, EC 4.99.1.4). Catalysed by uroporphyrin-III C-methyltransferase / precorrin-2 dehydrogenase / sirohydrochlorin ferrochelatase: cysG.

[Reaction sequence 15]
(1) Chorismate <=> 4-Hydroxybenzoate. Reaction R01302 (TERTU_3279), as in step 1 of reaction sequence 11.
(2) 4-Hydroxybenzoate + all-trans-Polyprenyl diphosphate <=> 4-Hydroxy-3-polyprenylbenzoate. Reaction R05000 (ubiA), as in step 2 of reaction sequence 11.
(3) 4-Hydroxy-3-polyprenylbenzoate <=> 2-Polyprenylphenol. Reaction R04985 (ubiD, TERTU_0589), as in step 3 of reaction sequence 11.
(4) 2-Polyprenylphenol <=> 2-Polyprenyl-6-hydroxyphenol. 2-Polyprenylphenol + Prephenate + Acceptor <=> 2-Polyprenyl-6-hydroxyphenol + Phenylpyruvate + CO2 + Reduced acceptor (R13439, EC 1.97.1.15). Catalysed by 2-(all-trans-polyprenyl)phenol 6-hydroxylase (prephenate) UbiU: TERTU_4405; 2-(all-trans-polyprenyl)phenol 6-hydroxylase (prephenate) UbiV: yhbV (TERTU_4404).
(5) 2-Polyprenyl-6-hydroxyphenol <=> 2-Polyprenyl-6-methoxyphenol. Reaction R08769 (ubiG), as in step 5 of reaction sequence 11.
(6) 2-Polyprenyl-6-methoxyphenol <=> 2-Methoxy-6-all-trans-polyprenyl-1,4-benzoquinol. 2-Polyprenyl-6-methoxyphenol + Prephenate + Acceptor <=> 2-Methoxy-6-all-trans-polyprenyl-1,4-benzoquinol + Phenylpyruvate + CO2 + Reduced acceptor (R13440, EC 1.97.1.15). Catalysed by 2-(all-trans-polyprenyl)phenol 6-hydroxylase (prephenate) UbiU: TERTU_4405; 2-(all-trans-polyprenyl)phenol 6-hydroxylase (prephenate) UbiV: yhbV.
(7) 2-Methoxy-6-all-trans-polyprenyl-1,4-benzoquinol <=> 5-Methoxy-2-methyl-3-(all-trans-polyprenyl)benzene-1,4-diol. Reaction R09737 (TERTU_3278, ubiE), as in step 7 of reaction sequence 11.
(8) 5-Methoxy-2-methyl-3-(all-trans-polyprenyl)benzene-1,4-diol <=> 3-Demethylubiquinol. 5-Methoxy-2-methyl-3-(all-trans-polyprenyl)benzene-1,4-diol + Prephenate + Acceptor <=> 3-Demethylubiquinol + Phenylpyruvate + CO2 + Reduced acceptor (R13441, EC 1.97.1.15). Catalysed by 2-(all-trans-polyprenyl)phenol 6-hydroxylase (prephenate) UbiU: TERTU_4405; 2-(all-trans-polyprenyl)phenol 6-hydroxylase (prephenate) UbiV: yhbV.
(9) 3-Demethylubiquinol <=> Ubiquinol. Reaction R12657 (ubiG), as in step 9 of reaction sequence 11.

[Reaction sequence 16]
(1) Phosphoenolpyruvate + D-Erythrose 4-phosphate <=> 2-Dehydro-3-deoxy-D-arabino-heptonate 7-phosphate. Phosphoenolpyruvate + D-Erythrose 4-phosphate + H2O <=> 2-Dehydro-3-deoxy-D-arabino-heptonate 7-phosphate + Orthophosphate (R01826, EC 2.5.1.54). Catalysed by 3-deoxy-7-phosphoheptulonate synthase: TERTU_2129.
(2) 2-Dehydro-3-deoxy-D-arabino-heptonate 7-phosphate <=> 3-Dehydroquinate. 2-Dehydro-3-deoxy-D-arabino-heptonate 7-phosphate <=> 3-Dehydroquinate + Orthophosphate (R03083, EC 4.2.3.4). Catalysed by 3-dehydroquinate synthase: aroB (TERTU_3579), TERTU_3798.
(3) 3-Dehydroquinate <=> 3-Dehydroshikimate. 3-Dehydroquinate <=> 3-Dehydroshikimate + H2O (R03084, EC 4.2.1.10). Catalysed by 3-dehydroquinate dehydratase II: aroQ (TERTU_3078).
(4) 3-Dehydroshikimate <=> Shikimate. Shikimate + NADP+ <=> 3-Dehydroshikimate + NADPH + H+ (R02413, EC 1.1.1.25). Catalysed by shikimate dehydrogenase: aroE (TERTU_0043).
(5) Shikimate <=> Shikimate 3-phosphate. ATP + Shikimate <=> ADP + Shikimate 3-phosphate (R02412, EC 2.7.1.71). Catalysed by shikimate kinase: aroK_1 (TERTU_3580), aroK_2 (TERTU_3778).
(6) Shikimate 3-phosphate <=> 5-O-(1-Carboxyvinyl)-3-phosphoshikimate. Phosphoenolpyruvate + Shikimate 3-phosphate <=> Orthophosphate + 5-O-(1-Carboxyvinyl)-3-phosphoshikimate (R03460, EC 2.5.1.19). Catalysed by cyclohexadieny/prephenate dehydrogenase / 3-phosphoshikimate 1-carboxyvinyltransferase: TERTU_1384.
(7) 5-O-(1-Carboxyvinyl)-3-phosphoshikimate <=> Chorismate. 5-O-(1-Carboxyvinyl)-3-phosphoshikimate <=> Chorismate + Orthophosphate (R01714, EC 4.2.3.5). Catalysed by chorismate synthase: aroC (TERTU_2507).

[Reaction sequence 17]
(1) L-Aspartate <=> Iminoaspartate. L-Aspartate + Oxygen <=> Iminoaspartate + Hydrogen peroxide (R00481, EC 1.4.3.16). Catalysed by L-aspartate oxidase: nadB (TERTU_1178). Alternatively: L-Aspartate + NAD+ <=> Iminoaspartate + NADH + H+ (R07410, EC 1.4.1.21). Catalysed by aspartate dehydrogenase: TERTU_1273. Alternatively: L-Aspartate + NADP+ <=> Iminoaspartate + NADPH + H+ (R07407, EC 1.4.1.21). Catalysed by aspartate dehydrogenase: TERTU_1273.
(2) Iminoaspartate <=> Quinolinate. Quinolinate + 2 H2O + Orthophosphate <=> Iminoaspartate + Glycerone phosphate (R04292, EC 2.5.1.72). Catalysed by quinolinate synthase: nadA (TERTU_3422).
(3) Quinolinate <=> Nicotinate D-ribonucleotide. Nicotinate D-ribonucleotide + Diphosphate + CO2 <=> Quinolinate + 5-Phospho-alpha-D-ribose 1-diphosphate (R03348, EC 2.4.2.19). Catalysed by nicotinate-nucleotide pyrophosphorylase (carboxylating): nadC (TERTU_3030).
(4) Nicotinate D-ribonucleotide <=> Deamino-NAD+. ATP + Nicotinate D-ribonucleotide <=> Diphosphate + Deamino-NAD+ (R03005, EC 2.7.7.18). Catalysed by nicotinate-nucleotide adenylyltransferase: TERTU_0383.
(5) Deamino-NAD+ <=> NAD+. ATP + Deamino-NAD+ + L-Glutamine + H2O <=> AMP + Diphosphate + NAD+ + L-Glutamate (R00257, EC 6.3.5.1). Catalysed by NAD+ synthase (glutamine-hydrolysing): nadE (TERTU_1053).

[Reaction sequence 18]
(1) D-Fructose 6-phosphate <=> D-Glucosamine 6-phosphate. L-Glutamine + D-Fructose 6-phosphate <=> L-Glutamate + D-Glucosamine 6-phosphate (R00768, EC 2.6.1.16). Catalysed by glutamine---fructose-6-phosphate transaminase (isomerizing): TERTU_0815, glmS (TERTU_4354).
(2) D-Glucosamine 6-phosphate <=> alpha-D-Glucosamine 1-phosphate. alpha-D-Glucosamine 1-phosphate <=> D-Glucosamine 6-phosphate (R02060, EC 5.4.2.10). Catalysed by phosphoglucosamine mutase: glmM (TERTU_3262).
(3) alpha-D-Glucosamine 1-phosphate <=> N-Acetyl-alpha-D-glucosamine 1-phosphate. Acetyl-CoA + alpha-D-Glucosamine 1-phosphate <=> CoA + N-Acetyl-alpha-D-glucosamine 1-phosphate (R05332, EC 2.3.1.157). Catalysed by bifunctional UDP-N-acetylglucosamine pyrophosphorylase / glucosamine-1-phosphate N-acetyltransferase: glmU (TERTU_4348).
(4) N-Acetyl-alpha-D-glucosamine 1-phosphate <=> UDP-N-acetyl-alpha-D-glucosamine. UTP + N-Acetyl-alpha-D-glucosamine 1-phosphate <=> Diphosphate + UDP-N-acetyl-alpha-D-glucosamine (R00416, EC 2.7.7.23). Catalysed by bifunctional UDP-N-acetylglucosamine pyrophosphorylase / glucosamine-1-phosphate N-acetyltransferase: glmU.
(5) UDP-N-acetyl-alpha-D-glucosamine <=> UDP-N-acetyl-3-(1-carboxyvinyl)-D-glucosamine. Phosphoenolpyruvate + UDP-N-acetyl-alpha-D-glucosamine <=> UDP-N-acetyl-3-(1-carboxyvinyl)-D-glucosamine + Orthophosphate (R00660, EC 2.5.1.7). Catalysed by UDP-N-acetylglucosamine 1-carboxyvinyltransferase: murA (TERTU_3811).
(6) UDP-N-acetyl-3-(1-carboxyvinyl)-D-glucosamine <=> UDP-N-acetylmuramate. UDP-N-acetylmuramate + NAD+ <=> UDP-N-acetyl-3-(1-carboxyvinyl)-D-glucosamine + NADH + H+ (R03191, EC 1.3.1.98). Catalysed by UDP-N-acetylmuramate dehydrogenase: murB (TERTU_2461). Alternatively: UDP-N-acetylmuramate + NADP+ <=> UDP-N-acetyl-3-(1-carboxyvinyl)-D-glucosamine + NADPH + H+ (R03192, EC 1.3.1.98). Catalysed by UDP-N-acetylmuramate dehydrogenase: murB.

[Reaction sequence 19]
(1) Chorismate <=> Anthranilate. Chorismate + Ammonia <=> Anthranilate + Pyruvate + H2O (R00985, EC 4.1.3.27). Catalysed by anthranilate synthase component I: trpE (TERTU_3137); anthranilate synthase component II: pabA (TERTU_3129). Alternatively: Chorismate + L-Glutamine <=> Anthranilate + Pyruvate + L-Glutamate (R00986, EC 4.1.3.27). Catalysed by anthranilate synthase component I: trpE; anthranilate synthase component II: pabA.
(2) Anthranilate <=> N-(5-Phospho-D-ribosyl)anthranilate. N-(5-Phospho-D-ribosyl)anthranilate + Diphosphate <=> Anthranilate + 5-Phospho-alpha-D-ribose 1-diphosphate (R01073, EC 2.4.2.18). Catalysed by anthranilate phosphoribosyltransferase: trpD (TERTU_3128).
(3) N-(5-Phospho-D-ribosyl)anthranilate <=> 1-(2-Carboxyphenylamino)-1-deoxy-D-ribulose 5-phosphate (R03509, EC 5.3.1.24). Catalysed by phosphoribosylanthranilate isomerase: trpF (TERTU_2496).
(4) 1-(2-Carboxyphenylamino)-1-deoxy-D-ribulose 5-phosphate <=> Indoleglycerol phosphate. 1-(2-Carboxyphenylamino)-1-deoxy-D-ribulose 5-phosphate <=> Indoleglycerol phosphate + CO2 + H2O (R03508, EC 4.1.1.48). Catalysed by indole-3-glycerol phosphate synthase: trpC (TERTU_3127).
(5) Indoleglycerol phosphate <=> L-Tryptophan. L-Serine + Indoleglycerol phosphate <=> L-Tryptophan + D-Glyceraldehyde 3-phosphate + H2O (R02722, EC 4.2.1.20). Catalysed by tryptophan synthase alpha chain: trpA_1 (TERTU_2494), trpA_2 (TERTU_2818); tryptophan synthase beta chain: trpB_1 (TERTU_2495), trpB_2 (TERTU_2817).

[Reaction sequence 20]
(1) L-Glutamate <=> N-Acetyl-L-glutamate. Acetyl-CoA + L-Glutamate <=> CoA + N-Acetyl-L-glutamate (R00259, EC 2.3.1.1). Catalysed by glutamate N-acetyltransferase / amino-acid N-acetyltransferase: TERTU_3040; amino-acid N-acetyltransferase: argA (TERTU_0377).
(2) N-Acetyl-L-glutamate <=> N-Acetyl-L-glutamate 5-phosphate. ATP + N-Acetyl-L-glutamate <=> ADP + N-Acetyl-L-glutamate 5-phosphate (R02649, EC 2.7.2.8). Catalysed by acetylglutamate kinase: argB (TERTU_0187).
(3) N-Acetyl-L-glutamate 5-phosphate <=> N-Acetyl-L-glutamate 5-semialdehyde. N-Acetyl-L-glutamate 5-semialdehyde + Orthophosphate + NADP+ <=> N-Acetyl-L-glutamate 5-phosphate + NADPH + H+ (R03443, EC 1.2.1.38). Catalysed by N-acetyl-gamma-glutamyl-phosphate reductase: argC (TERTU_3064).
(4) N-Acetyl-L-glutamate 5-semialdehyde <=> N-Acetylornithine. N-Acetylornithine + 2-Oxoglutarate <=> N-Acetyl-L-glutamate 5-semialdehyde + L-Glutamate (R02283, EC 2.6.1.11). Catalysed by acetylornithine/N-succinyldiaminopimelate aminotransferase: TERTU_0734.
(5) N-Acetylornithine <=> L-Ornithine. N-Acetylornithine + H2O <=> Acetate + L-Ornithine (R00669, EC 3.5.1.16). Catalysed by acetylornithine deacetylase: argE (TERTU_0378). Alternatively: N-Acetylornithine + L-Glutamate <=> L-Ornithine + N-Acetyl-L-glutamate (R02282, EC 2.3.1.35). Catalysed by glutamate N-acetyltransferase / amino-acid N-acetyltransferase: TERTU_3040.

[Reaction sequence 21]
(1) Acetyl-CoA + Oxaloacetate <=> Citrate. Reaction R00351 (gltA), as in step 1 of reaction sequence 3.
(2) Citrate <=> cis-Aconitate. Reaction R01325 (acnA, acnB), as in step 2 of reaction sequence 3.
(3) cis-Aconitate <=> Isocitrate. Reaction R01900 (acnA, acnB), as in step 2 of reaction sequence 3.
(4) Isocitrate <=> Glyoxylate. Isocitrate <=> Succinate + Glyoxylate (R00479, EC 4.1.3.1). Catalysed by isocitrate/methylisocitrate lyase: TERTU_0340.
(5) Acetyl-CoA + Glyoxylate <=> (S)-Malate. (S)-Malate + CoA <=> Acetyl-CoA + H2O + Glyoxylate (R00472, EC 2.3.3.9). Catalysed by malate synthase: TERTU_0339.
(6) (S)-Malate <=> Oxaloacetate. Reaction R00342 (TERTU_1732), as in step 10 of reaction sequence 3.

[Reaction sequence 22]
(1) L-Aspartate <=> 4-Phospho-L-aspartate. Reaction R00480 (TERTU_2810, TERTU_3379), as in step 1 of reaction sequence 7.
(2) 4-Phospho-L-aspartate <=> L-Aspartate 4-semialdehyde. Reaction R02291 (asd), as in step 2 of reaction sequence 7.
(3) L-Aspartate 4-semialdehyde <=> L-Homoserine. L-Homoserine + NAD+ <=> L-Aspartate 4-semialdehyde + NADH + H+ (R01773, EC 1.1.1.3). Catalysed by homoserine dehydrogenase: TERTU_0469, TERTU_1164. Alternatively: L-Homoserine + NADP+ <=> L-Aspartate 4-semialdehyde + NADPH + H+ (R01775, EC 1.1.1.3). Catalysed by homoserine dehydrogenase: TERTU_0469, TERTU_1164.
(4) L-Homoserine <=> O-Phospho-L-homoserine. ATP + L-Homoserine <=> ADP + O-Phospho-L-homoserine (R01771, EC 2.7.1.39). Catalysed by phosphoserine / homoserine phosphotransferase: thrH (TERTU_1745).
(5) O-Phospho-L-homoserine <=> L-Threonine. O-Phospho-L-homoserine + H2O <=> L-Threonine + Orthophosphate (R01466, EC 4.2.3.1). Catalysed by threonine synthase: thrC (TERTU_1165).

[Reaction sequence 23 (genes listed for only part of it)]
(1) AMP <=> IMP. Reaction R00181. No gene is listed for this step.
(2) IMP <=> Inosine. IMP + H2O <=> Inosine + Orthophosphate (R01126, EC 3.1.3.5, 3.1.3.-). Catalysed by 5'-nucleotidase: TERTU_1740; 5'-nucleotidase / UDP-sugar diphosphatase: TERTU_0316; GMP/IMP 5'-nucleotidase: TERTU_0241.
(3) From the substrate of step 1: AMP <=> Adenosine. AMP + H2O <=> Adenosine + Orthophosphate (R00183, EC 3.1.3.5). Catalysed by 5'-nucleotidase: TERTU_1740; 5'-nucleotidase / UDP-sugar diphosphatase: TERTU_0316.
(4) Adenosine <=> Inosine. Adenosine + H2O <=> Inosine + Ammonia (R01560, EC 3.5.4.4). Catalysed by adenosine deaminase: TERTU_2015; purine-nucleoside/S-methyl-5'-thioadenosine phosphorylase / adenosine deaminase: TERTU_1055.
(5) Inosine <=> Hypoxanthine. Inosine + Orthophosphate <=> Hypoxanthine + alpha-D-Ribose 1-phosphate (R01863, EC 2.4.2.1). Catalysed by purine-nucleoside/S-methyl-5'-thioadenosine phosphorylase / adenosine deaminase: TERTU_1055; purine/pyrimidine-nucleoside phosphorylase: TERTU_1859.
(6) Hypoxanthine <=> Xanthine. Hypoxanthine + NAD+ + H2O <=> Xanthine + NADH + H+ (R01768, EC 1.17.1.4). Catalysed by xanthine dehydrogenase small subunit: xdhA (TERTU_2067); xanthine dehydrogenase large subunit: xdhB (TERTU_2066).
(7) Xanthine <=> Urate. Xanthine + NAD+ + H2O <=> Urate + NADH + H+ (R02103, EC 1.17.1.4). Catalysed by xanthine dehydrogenase small subunit: xdhA; xanthine dehydrogenase large subunit: xdhB.

[Reaction sequence 24]
(1) IMP <=> Xanthosine 5'-phosphate. IMP + NAD+ + H2O <=> Xanthosine 5'-phosphate + NADH + H+ (R01130, EC 1.1.1.205). Catalysed by IMP dehydrogenase: guaB (TERTU_2616).
(2) Xanthosine 5'-phosphate <=> GMP. ATP + Xanthosine 5'-phosphate + Ammonia <=> AMP + Diphosphate + GMP (R01230, EC 6.3.5.2). Catalysed by GMP synthase (glutamine-hydrolysing): TERTU_2615, TERTU_3312. Alternatively: ATP + Xanthosine 5'-phosphate + L-Glutamine + H2O <=> AMP + Diphosphate + GMP + L-Glutamate (R01231, EC 6.3.5.2). Catalysed by GMP synthase (glutamine-hydrolysing): TERTU_2615, TERTU_3312.
(3) GMP <=> GDP. ATP + GMP <=> ADP + GDP (R00332, EC 2.7.4.8). Catalysed by guanylate kinase: gmk (TERTU_0174).
(4) GDP <=> GTP. ATP + GDP <=> ADP + GTP (R00330, EC 2.7.4.6). Catalysed by nucleoside-diphosphate kinase: TERTU_2637.

[Reaction sequence 25]
(1) UMP <=> UDP. ATP + UMP <=> ADP + UDP (R00158, EC 2.7.4.22). Catalysed by uridylate kinase: pyrH (TERTU_1007).
(2) UDP <=> UTP. ATP + UDP <=> ADP + UTP (R00156, EC 2.7.4.6). Catalysed by nucleoside-diphosphate kinase: TERTU_2637.
(3) UTP <=> CTP. ATP + UTP + Ammonia <=> ADP + Orthophosphate + CTP (R00571, EC 6.3.4.2). Catalysed by CTP synthase: pyrG (TERTU_2851). Alternatively: ATP + UTP + L-Glutamine + H2O <=> ADP + Orthophosphate + CTP + L-Glutamate (R00573, EC 6.3.4.2). Catalysed by CTP synthase: pyrG.
(4) CTP <=> CDP. ATP + CDP <=> ADP + CTP (R00570, EC 2.7.4.6). Catalysed by nucleoside-diphosphate kinase: TERTU_2637.

[Reaction sequence 26]
(1) L-Aspartate <=> 4-Phospho-L-aspartate. Reaction R00480 (TERTU_2810, TERTU_3379), as in step 1 of reaction sequence 7.
(2) 4-Phospho-L-aspartate <=> L-Aspartate 4-semialdehyde. Reaction R02291 (asd), as in step 2 of reaction sequence 7.
(3) L-Aspartate 4-semialdehyde <=> L-2,4-Diaminobutanoate. L-Glutamate + L-Aspartate 4-semialdehyde <=> 2-Oxoglutarate + L-2,4-Diaminobutanoate (R06977, EC 2.6.1.76). Catalysed by diaminobutyrate-2-oxoglutarate transaminase: TERTU_2000, ectB (TERTU_3381), TERTU_4006; L-2,4-diaminobutyrate transaminase: TERTU_2357.
(4) L-2,4-Diaminobutanoate <=> N(gamma)-Acetyldiaminobutyrate. L-2,4-Diaminobutanoate + Acetyl-CoA <=> N(gamma)-Acetyldiaminobutyrate + CoA (R06978, EC 2.3.1.178). Catalysed by L-2,4-diaminobutyric acid acetyltransferase: ectA (TERTU_3382).
(5) N(gamma)-Acetyldiaminobutyrate <=> Ectoine. N(gamma)-Acetyldiaminobutyrate <=> H2O + Ectoine (R06979, EC 4.2.1.108). Catalysed by L-ectoine synthase: ectC (TERTU_3380).

[Reaction sequence 27]
(1) D-Glucuronate <=> D-Fructuronate (R01482, EC 5.3.1.12). Catalysed by glucuronate isomerase: uxaC (TERTU_0898).
(2) D-Fructuronate <=> D-Mannonate. D-Mannonate + NAD+ <=> D-Fructuronate + NADH + H+ (R02454, EC 1.1.1.57). Catalysed by fructuronate reductase: TERTU_0899.
(3) D-Mannonate <=> 2-Dehydro-3-deoxy-D-gluconate. D-Mannonate <=> 2-Dehydro-3-deoxy-D-gluconate + H2O (R05606, EC 4.2.1.8). Catalysed by mannonate dehydratase: uxuA (TERTU_0111); mannonate dehydratase: TERTU_0103.
(4) 2-Dehydro-3-deoxy-D-gluconate <=> 2-Dehydro-3-deoxy-6-phospho-D-gluconate. ATP + 2-Dehydro-3-deoxy-D-gluconate <=> ADP + 2-Dehydro-3-deoxy-6-phospho-D-gluconate (R01541, EC 2.7.1.45). Catalysed by 2-dehydro-3-deoxygluconokinase: TERTU_0894, TERTU_0897.
(5) 2-Dehydro-3-deoxy-6-phospho-D-gluconate <=> Pyruvate + D-Glyceraldehyde 3-phosphate. 2-Dehydro-3-deoxy-6-phospho-D-gluconate <=> D-Glyceraldehyde 3-phosphate + Pyruvate (R05605, EC 4.1.2.14). Catalysed by 2-dehydro-3-deoxyphosphogluconate aldolase / (4S)-4-hydroxy-2-oxoglutarate aldolase: TERTU_0896.

[Reaction sequence 28]
(1) D-Fructose 6-phosphate + D-Glyceraldehyde 3-phosphate <=> D-Erythrose 4-phosphate + D-Xylulose 5-phosphate (R01067, EC 2.2.1.1). Catalysed by transketolase: tkt (TERTU_3970).
(2) D-Erythrose 4-phosphate + D-Fructose 6-phosphate <=> Sedoheptulose 7-phosphate + D-Glyceraldehyde 3-phosphate. Sedoheptulose 7-phosphate + D-Glyceraldehyde 3-phosphate <=> D-Erythrose 4-phosphate + D-Fructose 6-phosphate (R08575, EC 2.2.1.2). Catalysed by transaldolase: tal (TERTU_2586).
(3) Sedoheptulose 7-phosphate + D-Glyceraldehyde 3-phosphate <=> D-Ribose 5-phosphate + D-Xylulose 5-phosphate (R01641, EC 2.2.1.1). Catalysed by transketolase: tkt.
(4) D-Xylulose 5-phosphate <=> D-Ribulose 5-phosphate. D-Ribulose 5-phosphate <=> D-Xylulose 5-phosphate (R01529, EC 5.1.3.1). Catalysed by ribulose-phosphate 3-epimerase: rpe (TERTU_3138).
(5) D-Ribulose 5-phosphate <=> D-Ribose 5-phosphate. D-Ribose 5-phosphate <=> D-Ribulose 5-phosphate (R01056, EC 5.3.1.6). Catalysed by ribose 5-phosphate isomerase A: rpiA (TERTU_0392).

[Reaction sequence 29]
(1) Pantothenate <=> D-4'-Phosphopantothenate. ATP + Pantothenate <=> ADP + D-4'-Phosphopantothenate (R03018, EC 2.7.1.33). Catalysed by type III pantothenate kinase: coaX (TERTU_0867).
(2) D-4'-Phosphopantothenate <=> (R)-4'-Phosphopantothenoyl-L-cysteine. CTP + D-4'-Phosphopantothenate + L-Cysteine <=> CMP + Diphosphate + (R)-4'-Phosphopantothenoyl-L-cysteine (R04231, EC 6.3.2.5). Catalysed by phosphopantothenoylcysteine decarboxylase / phosphopantothenate---cysteine ligase: coaBC (TERTU_0185).
(3) (R)-4'-Phosphopantothenoyl-L-cysteine <=> Pantetheine 4'-phosphate. (R)-4'-Phosphopantothenoyl-L-cysteine <=> Pantetheine 4'-phosphate + CO2 (R03269, EC 4.1.1.36). Catalysed by phosphopantothenoylcysteine decarboxylase / phosphopantothenate---cysteine ligase: coaBC.
(4) Pantetheine 4'-phosphate <=> Dephospho-CoA. ATP + Pantetheine 4'-phosphate <=> Diphosphate + Dephospho-CoA (R03035, EC 2.7.7.3). Catalysed by pantetheine-phosphate adenylyltransferase: coaD (TERTU_0246).
(5) Dephospho-CoA <=> CoA. ATP + Dephospho-CoA <=> ADP + CoA (R00130, EC 2.7.1.24). Catalysed by dephospho-CoA kinase: coaE (TERTU_3037).

[Reaction sequence 30]
(1) Pimeloyl-[acyl-carrier protein] <=> 8-Amino-7-oxononanoate. Pimeloyl-[acyl-carrier protein] + L-Alanine <=> 8-Amino-7-oxononanoate + Acyl-carrier protein + CO2 (R10124, EC 2.3.1.47). Catalysed by 8-amino-7-oxononanoate synthase: bioF (TERTU_0491).
(2) New starting compound: Pimeloyl-CoA <=> 8-Amino-7-oxononanoate. Pimeloyl-CoA + L-Alanine <=> 8-Amino-7-oxononanoate + CoA + CO2 (R03210, EC 2.3.1.47). Catalysed by 8-amino-7-oxononanoate synthase: bioF.
(3) 8-Amino-7-oxononanoate <=> 7,8-Diaminononanoate. S-Adenosyl-L-methionine + 8-Amino-7-oxononanoate <=> S-Adenosyl-4-methylthio-2-oxobutanoate + 7,8-Diaminononanoate (R03231, EC 2.6.1.62). Catalysed by adenosylmethionine---8-amino-7-oxononanoate aminotransferase: bioA (TERTU_1207).
(4) 7,8-Diaminononanoate <=> Dethiobiotin. ATP + 7,8-Diaminononanoate + CO2 <=> ADP + Orthophosphate + Dethiobiotin (R03182, EC 6.3.3.3). Catalysed by dethiobiotin synthetase: bioD (TERTU_0493).
(5) Dethiobiotin <=> Biotin. Dethiobiotin + Sulfur donor + 2 S-Adenosyl-L-methionine + 2 e- + 2 H+ <=> Biotin + 2 L-Methionine + 2 5'-Deoxyadenosine (R01078, EC 2.8.1.6). Catalysed by biotin synthase: bioB (TERTU_0490), TERTU_3309.

This pathway is Metabolic pathways - Teredinibacter turnerae.
KEGG pathway ttu01100
